One subsystem of EMBL GEMs Ruthenibacterium lactatiformans 585 1, a genome-scale metabolic model of Ruthenibacterium lactatiformans 585 1: 92 reactions and 91 genes.
The model file names no subsystems; reactions are grouped by the subsystem or pathway that their identifiers have in BiGG, VMH, KEGG or MetaCyc, so a group may be only a fragment of its pathway.

1. 2hh24dd hydratase
   H2O + 2-Hydroxyhepta-2-4-dienedioate => 2,4-Dihydroxyhept-2-enedioate  (cytosol)

2. 2,4-dihydroxyhept-2-ene-1,7-dioic acid aldolase, EC 4.1.2.52
   2,4-Dihydroxyhept-2-enedioate => Pyruvate + Succinic semialdehyde  (cytosol)
   Genes: TQ39_RS06860 [WP_050005001_1] or (TQ39_RS06860 [WP_050005001_1] and TQ39_RS18585 [WP_050006641_1])

3. Methylisocitrate lyase, EC 4.1.3.30
   Methylisocitrate <=> Pyruvate + Succinate  (cytosol)

4. 5-dehydro-D-gluconate reductase, EC 1.1.1.69
   5-Dehydro-D-gluconate + H+ + Nicotinamide adenine dinucleotide phosphate - reduced <=> D-Gluconate + Nicotinamide adenine dinucleotide phosphate  (cytosol)
   Genes: WP_050006803.1

5. Arbutin 6-phosphate glucohydrolase, EC 3.2.1.86
   Arbutin 6-phosphate + H2O => D-Glucose 6-phosphate + Hydroquinone  (cytosol)
   Genes: WP_009322639.1 or TQ39_RS04750 [WP_050004736_1]

6. Fructoselysine phosphate deglycase
   Fructoselysine Phosphate + H2O <=> D-Glucose 6-phosphate + L-Lysine  (cytosol)
   Genes: TQ39_RS14415 [WP_050006028_1]

7. Phosphoglucomutase, EC 5.4.2.5
   D-Glucose 1-phosphate <=> D-Glucose 6-phosphate  (cytosol)
   Genes: TQ39_RS11900 [WP_009325333_1] or gpmI [WP_050004570_1] or TQ39_RS08000 [WP_050005164_1] or glmM [WP_050005903_1]

8. N-acetylmuramate 6-phosphate hydrolase, EC 4.2.1.126
   N-acetylmuramate 6-phosphate + H2O => N-Acetyl-D-glucosamine 6-phosphate + D-Lactate  (cytosol)
   Genes: murQ [WP_050005016_1]

9. N-acetylglucosamine-6-phosphate deacetylase, EC 3.5.1.25
   N-Acetyl-D-glucosamine 6-phosphate + H2O => Acetate + D-Glucosamine 6-phosphate  (cytosol)
   Genes: nagA [WP_050004835_1] or nagA [WP_050005313_1]

10. Glucosamine-6-phosphate deaminase, EC 3.5.99.6
   D-Glucosamine 6-phosphate + H2O => D-Fructose 6-phosphate + Ammonium  (cytosol)
   Genes: nagB [WP_009322070_1] or TQ39_RS09040 [WP_050005319_1] or TQ39_RS11120 [WP_050005563_1] or TQ39_RS12555 [WP_050005756_1]

11. D-fructose 6-phosphate phosphatase
   D-Fructose 6-phosphate + H2O => D-Fructose + Phosphate  (cytosol)
   Genes: TQ39_RS10195 [WP_050005453_1]

12. Hexokinase (D-fructose:ATP), EC 2.7.1.4
   ATP + D-Fructose => ADP + D-Fructose 6-phosphate + H+  (cytosol)
   Genes: TQ39_RS04815 [WP_050004744_1]

13. Mannose-6-phosphate isomerase, EC 5.3.1.8
   D-Mannose 6-phosphate <=> D-Fructose 6-phosphate  (cytosol)
   Genes: TQ39_RS17585 [WP_009322637_1] or TQ39_RS08825 [WP_082052184_1] or TQ39_RS20290 [WP_082052199_1]

14. N-acetylmannosamine 6-phosphate epimerase, EC 5.1.3.9
   N-Acetyl-D-mannosamine 6-phosphate <=> N-Acetyl-D-glucosamine 6-phosphate  (cytosol)

15. N-Acetylneuraminate lyase, EC 4.1.3.3
   N-Acetylneuraminate => N-Acetyl-D-mannosamine + Pyruvate  (cytosol)
   Genes: TQ39_RS16960 [WP_009323442_1]

16. N-acetyl-D-mannosamine kinase, EC 2.7.1.60
   N-Acetyl-D-mannosamine + ATP => N-Acetyl-D-mannosamine 6-phosphate + ADP + H+  (cytosol)
   Genes: hprK [WP_009325809_1] or WP_069955691.1

17. Alcohol dehydrogenase (glycerol), EC 1.1.1.72
   D-Glyceraldehyde + H+ + Nicotinamide adenine dinucleotide - reduced <=> Glycerol + Nicotinamide adenine dinucleotide  (cytosol)
   Genes: TQ39_RS06435 [WP_050004943_1]

18. Glycerol dehydrogenase, EC 1.1.1.6
   Glycerol + Nicotinamide adenine dinucleotide => Dihydroxyacetone + H+ + Nicotinamide adenine dinucleotide - reduced  (cytosol)
   Genes: WP_082052355.1

19. Glycerol kinase, EC 2.7.1.30
   ATP + Glycerol => ADP + Glycerol 3-phosphate + H+  (cytosol)
   Genes: glpK [WP_050004968_1]

20. Glycerol-3-phosphate dehydrogenase (NADP), EC 1.1.1.94
   Glycerol 3-phosphate + Nicotinamide adenine dinucleotide phosphate <=> Dihydroxyacetone phosphate + H+ + Nicotinamide adenine dinucleotide phosphate - reduced  (cytosol)
   Genes: TQ39_RS00790 [WP_050004210_1]

21. Rhamnulose-1-phosphate aldolase, EC 4.1.2.19
   L-Rhamnulose 1-phosphate <=> Dihydroxyacetone phosphate + L-Lactaldehyde  (cytosol)
   Genes: rhaD [WP_050004258_1]

22. Tagatose-bisphosphate aldolase, EC 4.1.2.40
   D-Tagatose 1,6-biphosphate <=> Dihydroxyacetone phosphate + Glyceraldehyde 3-phosphate  (cytosol)

23. Lactaldehyde dehydrogenase, EC 1.2.1.22
   H2O + L-Lactaldehyde + Nicotinamide adenine dinucleotide => 2 H+ + L-Lactate + Nicotinamide adenine dinucleotide - reduced  (cytosol)

24. Lacaldehyde reductase (S-propane-1,2-diol forming), EC 1.1.1.77
   H+ + L-Lactaldehyde + Nicotinamide adenine dinucleotide - reduced <=> (S)-Propane-1,2-diol + Nicotinamide adenine dinucleotide  (cytosol)
   Genes: WP_009326028.1 or fucO [WP_050005627_1] or TQ39_RS12110 [WP_050005694_1]

25. Glycerol-3-phosphatase, EC 3.1.3.21
   Glycerol 3-phosphate + H2O => Glycerol + Phosphate  (cytosol)
   Genes: TQ39_RS10195 [WP_050005453_1]

26. Alcohol dehydrogenase (butanol), EC 1.1.1, 1.1.1.-
   Nicotinamide adenine dinucleotide + Butanol <=> Butanal + H+ + Nicotinamide adenine dinucleotide - reduced  (cytosol)
   Genes: TQ39_RS06435 [WP_050004943_1]

27. Allantoate amidohydrolase, EC 3.5.3.9
   Allantoate + 2 H+ + 2 H2O => CO2 + 2 Ammonium + (-)-Ureidoglycolate  (cytosol)

28. Altronate hydrolase, EC 4.2.1.7
   D-Altronate => 2-Dehydro-3-deoxy-D-gluconate + H2O  (cytosol)
   Genes: TQ39_RS12140 [WP_050005697_1]

29. 2-dehydro-3-deoxygluconokinase, EC 2.7.1.45
   2-Dehydro-3-deoxy-D-gluconate + ATP => 2-Dehydro-3-deoxy-D-gluconate 6-phosphate + ADP + H+  (cytosol)
   Genes: TQ39_RS10885 [WP_009323793_1] or TQ39_RS06865 [WP_050005002_1]

30. L-fucose isomerase, EC 5.3.1.3
   D Arabinose <=> D-Ribulose  (cytosol)
   Genes: mutS [WP_050004328_1]

31. L-arabinose isomerase, EC 5.3.1.4
   L-Arabinose <=> L-Ribulose  (cytosol)
   Genes: TQ39_RS06830 [WP_050004996_1]

32. L-ribulokinase (L-ribulose), EC 2.7.1.16
   ATP + L-Ribulose => ADP + H+ + L-Ribulose 5-phosphate  (cytosol)
   Genes: WP_050004471.1

33. L-ribulose-phosphate 4-epimerase, EC 5.1.3.4
   L-Ribulose 5-phosphate <=> D-Xylulose 5-phosphate  (cytosol)
   Genes: TQ39_RS02745 [WP_050004470_1]

34. Arginine deiminase, EC 3.5.3.6
   L-Arginine + H2O => L-Citrulline + Ammonium  (cytosol)
   Genes: TQ39_RS02470 [WP_009326027_1]

35. 6-phospho-beta-glucosidase
   H2O + 6pgg c => D-Glucose 6-phosphate + D-Glucose  (cytosol)
   Genes: WP_009322639.1

36. 3,5-cyclic-nucleotide phosphodiesterase
   H2O + Cyclic diguanosine monophosphate => H+ + 5-Phosphoguanylyl(3->5)guanosine  (cytosol)
   Genes: WP_009324065.1 or TQ39_RS02050 [WP_009325934_1] or TQ39_RS03735 [WP_050004613_1] or TQ39_RS06940 [WP_050005008_1] or WP_050005159.1 or TQ39_RS21875 [WP_050006468_1] or WP_082052166.1

37. Deoxyribokinase, EC 2.7.1.15
   ATP + Deoxyribose => 2-Deoxy-D-ribose 5-phosphate + ADP + H+  (cytosol)
   Genes: WP_082052112.1

38. Deoxyribose-phosphate aldolase, EC 4.1.2.4
   2-Deoxy-D-ribose 5-phosphate => Acetaldehyde + Glyceraldehyde 3-phosphate  (cytosol)
   Genes: deoC [WP_050005155_1]

39. Aldehyde dehydrogenase (acetaldehyde, NAD), EC 1.2.1.5
   Acetaldehyde + H2O + Nicotinamide adenine dinucleotide => Acetate + 2 H+ + Nicotinamide adenine dinucleotide - reduced  (cytosol)
   Genes: WP_009326028.1

40. Phosphopentomutase 2 (deoxyribose), EC 5.4.2.7
   2-Deoxy-D-ribose 1-phosphate <=> 2-Deoxy-D-ribose 5-phosphate  (cytosol)
   Genes: TQ39_RS00190 [WP_050004356_1]

41. Fructose-1-phosphate kinase, EC 2.7.1.56
   ATP + D-Fructose 1-phosphate => ADP + D-Fructose 1,6-bisphosphate + H+  (cytosol)
   Genes: pfkB [WP_009325922_1]

42. Fructoselysine Kinase
   ATP + Fructoselysine => ADP + Fructoselysine Phosphate + H+  (cytosol)
   Genes: TQ39_RS14410 [WP_050006027_1]

43. A-galactosidase (melibiose), EC 3.2.1.22
   H2O + Melibiose => D-Galactose + D-Glucose  (cytosol)
   Genes: TQ39_RS03365 [WP_050004566_1] or TQ39_RS03895 [WP_050004631_1] or melA [WP_050004711_1] or WP_069955753.1

44. Galactokinase, EC 2.7.1.6
   ATP + D-Galactose <=> ADP + Alpha-D-Galactose 1-phosphate + H+  (cytosol)
   Genes: TQ39_RS00260 [WP_050004148_1]

45. Glucarate dehydratase, EC 4.2.1.40
   D-Glucarate => 5-Dehydro-4-deoxy-D-glucarate + H2O  (cytosol)

46. 5-dehydro-4-deoxyglucarate aldolase, EC 4.1.2.20
   5-Dehydro-4-deoxy-D-glucarate => 2-Hydroxy-3-oxopropanoate + Pyruvate  (cytosol)
   Genes: TQ39_RS06860 [WP_050005001_1]

47. Tartronate semialdehyde reductase, EC 1.1.1.60
   2-Hydroxy-3-oxopropanoate + H+ + Nicotinamide adenine dinucleotide - reduced <=> (R)-Glycerate + Nicotinamide adenine dinucleotide  (cytosol)
   Genes: WP_050005845.1 or garR [WP_082052286_1] or WP_082052334.1

48. Galactitol-1-phosphate dehydrogenase, EC 1.1.1.251, 1.1.1.
   Galactitol 1-phosphate + Nicotinamide adenine dinucleotide <=> H+ + Nicotinamide adenine dinucleotide - reduced + D-Tagatose 6-phosphate  (cytosol)
   Genes: TQ39_RS04830 [WP_050004745_1]

49. Phosphofructokinase, EC 2.7.1.56
   ATP + D-Tagatose 6-phosphate => ADP + H+ + D-Tagatose 1,6-biphosphate  (cytosol)
   Genes: pfkA [WP_009325802_1]

50. Glucuronate isomerase (D-glucuronate), EC 5.3.1.12
   D-Glucuronate <=> D-Fructuronate  (cytosol)
   Genes: uxaC [WP_050005226_1]

51. Mannonate oxidoreductase, EC 1.1.1.57
   D-Mannonate + Nicotinamide adenine dinucleotide <=> D-Fructuronate + H+ + Nicotinamide adenine dinucleotide - reduced  (cytosol)

52. Glucuronate isomerase (D-galacturonate), EC 5.3.1.12
   D-Galacturonate <=> D-Tagaturonate  (cytosol)
   Genes: uxaC [WP_050005226_1]

53. Tagaturonate reductase, EC 1.1.1.58
   D-Altronate + Nicotinamide adenine dinucleotide <=> H+ + Nicotinamide adenine dinucleotide - reduced + D-Tagaturonate  (cytosol)
   Genes: TQ39_RS12145 [WP_050005698_1]

54. Hydroxypyruvate reductase (NADH), EC 1.1.1.81
   H+ + Hydroxypyruvate + Nicotinamide adenine dinucleotide - reduced => (R)-Glycerate + Nicotinamide adenine dinucleotide  (cytosol)
   Genes: TQ39_RS06855 [WP_050005000_1] or TQ39_RS15940 [WP_050006271_1]

55. Ketoinositol reductase
   Myo-Inositol + Nicotinamide adenine dinucleotide phosphate <=> H+ + Nicotinamide adenine dinucleotide phosphate - reduced + 2-Inosose  (cytosol)
   Genes: TQ39_RS11280 [WP_050005585_1]

56. B-galactosidase, EC 3.2.1.23
   H2O + Lactose => D-Galactose + D-Glucose  (cytosol)
   Genes: TQ39_RS10015 [WP_009322471_1] or TQ39_RS00945 [WP_050004227_1] or lacZ [WP_050005128_1]

57. B-galactosidase, EC 3.2.1.23
   H2O + Lactose => D-Galactose + D-Glucose  (periplasm)
   Genes: TQ39_RS01270 [WP_050004264_1]

58. Lyxose isomerase, EC 5.3.1.-
   L-Lyxose => L-Xylulose  (cytosol)
   Genes: TQ39_RS01235 [WP_050004259_1]

59. L-xylulokinase, EC 2.7.1.53
   ATP + L-Xylulose => ADP + H+ + L-Xylulose 5-phosphate  (cytosol)

60. L-xylulose 5-phosphate 3-epimerase, EC 5.1.3.22
   L-Xylulose 5-phosphate => L-Ribulose 5-phosphate  (cytosol)
   Genes: TQ39_RS02745 [WP_050004470_1]

61. D-mannonate hydrolyase, EC 4.2.1.8
   D-Mannonate => 2-Dehydro-3-deoxy-D-gluconate + H2O  (cytosol)
   Genes: uxuA [WP_009324061_1]

62. 2-Oxobutanoate formate lyase, EC 2.3.1.54
   2-Oxobutanoate + Coenzyme A => Formate + Propanoyl-CoA  (cytosol)
   Genes: pflB [WP_050005360_1] or (pflB [WP_050005360_1] and pflA [WP_050006244_1])

63. 2-methylcitrate synthase, EC 2.3.3.5
   H2O + Oxaloacetate + Propanoyl-CoA => 2-Methylcitrate + Coenzyme A + H+  (cytosol)
   Genes: TQ39_RS14685 [WP_050006067_1]

64. Phosphate acetyltransferase, EC 2.3.1.8
   Phosphate + Propanoyl-CoA => Coenzyme A + Propanoyl phosphate  (cytosol)

65. Propionate kinase, EC 2.7.2.15
   ADP + Propanoyl phosphate <=> ATP + Propionate (n-C3:0)  (cytosol)
   Genes: TQ39_RS04705 [WP_009325190_1] or TQ39_RS14780 [WP_050006085_1]

66. Acetate-CoA ligase (ADP-forming), EC 6.2.1.13
   ATP + Coenzyme A + Propionate (n-C3:0) => ADP + Phosphate + Propanoyl-CoA  (cytosol)

67. Phosphoglycolate phosphatase, EC 3.1.3.18
   2-Phosphoglycolate + H2O => Glycolate + Phosphate  (cytosol)
   Genes: TQ39_RS00800 [WP_009325744_1] or TQ39_RS09315 [WP_069955725_1]

68. Phosphomannomutase, EC 5.4.2.8
   D-Mannose 1-phosphate <=> D-Mannose 6-phosphate  (cytosol)
   Genes: TQ39_RS04240 [WP_009325010_1] or TQ39_RS11900 [WP_009325333_1] or TQ39_RS02885 [WP_050004480_1]

69. Mannose 6-phosphate phosphatase
   H2O + D-Mannose 6-phosphate => D-Mannose + Phosphate  (cytosol)
   Genes: TQ39_RS10195 [WP_050005453_1]

70. Hexokinase (D-mannose:ATP), EC 2.7.1.7
   ATP + D-Mannose => ADP + H+ + D-Mannose 6-phosphate  (cytosol)

71. Phosphopentomutase, EC 5.4.2, 5.4.2.2, 5.4.2.7
   Alpha-D-Ribose 1-phosphate <=> Alpha-D-Ribose 5-phosphate  (cytosol)
   Genes: TQ39_RS11900 [WP_009325333_1] or TQ39_RS00190 [WP_050004356_1]

72. Ribose 5-phosphate phosphatase
   H2O + Alpha-D-Ribose 5-phosphate => Phosphate + D-Ribose  (cytosol)
   Genes: TQ39_RS10195 [WP_050005453_1]

73. Ribokinase, EC 2.7.1.15
   ATP + D-Ribose => ADP + H+ + Alpha-D-Ribose 5-phosphate  (cytosol)
   Genes: TQ39_RS05460 [WP_050004816_1] or WP_082052112.1

74. L-rhamnose isomerase, EC 5.3.1.14
   L-Rhamnose <=> L-Rhamnulose  (cytosol)
   Genes: TQ39_RS01235 [WP_050004259_1]

75. Rhamnulokinase, EC 2.7.1.5
   ATP + L-Rhamnulose => ADP + H+ + L-Rhamnulose 1-phosphate  (cytosol)
   Genes: TQ39_RS01240 [WP_050004260_1]

76. Sucrose hydrolyzing enzyme, EC 3.2.1.48
   H2O + Sucrose => D-Fructose + D-Glucose  (cytosol)
   Genes: TQ39_RS06360 [WP_082052144_1]

77. Trehalose-6-phosphate hydrolase, EC 3.2.1.93
   H2O + Alpha,alpha'-Trehalose 6-phosphate => D-Glucose 6-phosphate + D-Glucose  (cytosol)
   Genes: TQ39_RS06360 [WP_082052144_1]

78. UDPglucose 4-epimerase, EC 5.1.3.2
   UDPglucose <=> UDPgalactose  (cytosol)
   Genes: TQ39_RS04265 [WP_009325020_1] or galE [WP_050005727_1]

79. Xylose isomerase, EC 5.3.1.5
   D-Xylose <=> D-Xylulose  (cytosol)

80. Xylulokinase, EC 2.7.1.17
   ATP + D-Xylulose => ADP + H+ + D-Xylulose 5-phosphate  (cytosol)
   Genes: xylB [WP_009326077_1] or TQ39_RS06825 [WP_050004995_1]

81. Amylomaltase (maltotriose), EC 2.4.1.25
   Maltose + Maltotriose => D-Glucose + Maltotetraose  (cytosol)
   Genes: malQ [WP_050004600_1]

82. Amylomaltase (maltotetraose), EC 2.4.1.25
   Maltose + Maltotetraose => D-Glucose + Maltopentaose  (cytosol)
   Genes: malQ [WP_050004600_1]

83. Amylomaltase (maltopentaose), EC 2.4.1.25
   Maltose + Maltopentaose => D-Glucose + Maltohexaose  (cytosol)
   Genes: malQ [WP_050004600_1]

84. Amylomaltase (maltohexaose), EC 2.4.1.25
   Maltose + Maltohexaose => D-Glucose + Maltoheptaose  (cytosol)
   Genes: malQ [WP_050004600_1]

85. Maltodextrin glucosidase (maltoheptaose), EC 3.2.1.20
   H2O + Maltoheptaose => D-Glucose + Maltohexaose  (cytosol)
   Genes: TQ39_RS03365 [WP_050004566_1] or WP_069955753.1 or TQ39_RS06360 [WP_082052144_1]

86. Maltodextrin glucosidase (maltohexaose), EC 3.2.1.20
   H2O + Maltohexaose => D-Glucose + Maltopentaose  (cytosol)
   Genes: TQ39_RS03365 [WP_050004566_1] or WP_069955753.1 or TQ39_RS06360 [WP_082052144_1]

87. Maltodextrin glucosidase (maltopentaose), EC 3.2.1.74
   H2O + Maltopentaose => D-Glucose + Maltotetraose  (cytosol)
   Genes: TQ39_RS03365 [WP_050004566_1] or WP_069955753.1 or TQ39_RS06360 [WP_082052144_1]

88. Maltodextrin glucosidase (maltotetraose)
   H2O + Maltotetraose => D-Glucose + Maltotriose  (cytosol)
   Genes: TQ39_RS03365 [WP_050004566_1] or WP_069955753.1 or TQ39_RS06360 [WP_082052144_1]

89. Maltodextrin glucosidase (maltotriose), EC 3.2.1.20
   H2O + Maltotriose => D-Glucose + Maltose  (cytosol)
   Genes: TQ39_RS03365 [WP_050004566_1] or WP_069955753.1 or TQ39_RS06360 [WP_082052144_1]

90. Maltodextrin phosphorylase (maltopentaose), EC 2.4.1.1
   Maltopentaose + Phosphate <=> D-Glucose 1-phosphate + Maltotetraose  (cytosol)
   Genes: TQ39_RS03360 [WP_050004565_1]

91. Maltodextrin phosphorylase (maltohexaose), EC 2.4.1.1
   Maltohexaose + Phosphate <=> D-Glucose 1-phosphate + Maltopentaose  (cytosol)
   Genes: TQ39_RS03360 [WP_050004565_1]

92. Maltodextrin phosphorylase (maltoheptaose), EC 2.4.1.1
   Maltoheptaose + Phosphate <=> D-Glucose 1-phosphate + Maltohexaose  (cytosol)
   Genes: TQ39_RS03360 [WP_050004565_1]

Subsystem: Alternate Carbon Metabolism